One subsystem of GCF_001423465 (apachecolab/GEM-Generation-Pipeline), a genome-scale metabolic model of an organism or community that the file does not name: 99 reactions and 100 genes.
The model file names no subsystems; reactions are grouped by the subsystem or pathway that their identifiers have in BiGG, VMH, KEGG or MetaCyc, so a group may be only a fragment of its pathway.

1. Adenylate kinase, EC 2.7.4.3
   AMP + ATP <-> 2 ADP  (cytosol)
   Genes: WP_056844232.1

2. Adentylate kinase (GTP), EC 2.7.4.10, 2.7.4.4
   AMP + GTP <-> ADP + GDP  (cytosol)
   Genes: WP_056844232.1

3. Adenylate cyclase, EC 4.6.1.1
   ATP -> CAMP + Diphosphate  (cytosol)
   Genes: WP_049862258.1 or WP_056845179.1

4. 3',5'-cyclic-nucleotide phosphodiesterase, EC 3.1.4.17, 3.1.4.53
   CAMP + H2O -> AMP + H+  (cytosol)
   Genes: WP_056842793.1 or WP_056843022.1 or WP_056843402.1 or WP_056843696.1 or WP_056844393.1

5. ADPribose diphosphatase, EC 3.6.1.13
   ADPribose + H2O -> AMP + 2 H+ + Alpha-D-Ribose 5-phosphate  (cytosol)
   Genes: WP_049862069.1 or WP_056844204.1 or WP_056844691.1

6. AMP nucleosidase, EC 3.2.2.4
   AMP + H2O -> Adenine + Alpha-D-Ribose 5-phosphate  (cytosol)
   Genes: WP_049860862.1

7. Adenine deaminase, EC 3.5.4.2
   Adenine + H2O + H+ -> Hypoxanthine + Ammonium  (cytosol)
   Genes: WP_049861945.1

8. Hypoxanthine dehydrogenase, EC 1.17.1.4
   H2O + Hypoxanthine + NAD+ -> H+ + NADH + Xanthine  (cytosol)
   Genes: WP_049860915.1 or WP_056842228.1 or WP_056842645.1 or WP_056843009.1 or WP_056843364.1 or WP_056844057.1 or (WP_049860915.1 and WP_056843009.1) or (WP_056842228.1 and WP_056843008.1) or (WP_056842899.1 and WP_056842900.1)

9. Xanthine dehydrogenase, EC 1.17.1.4
   H2O + NAD+ + Xanthine -> H+ + NADH + Urate  (cytosol)
   Genes: WP_049860915.1 or WP_056842645.1 or WP_056843364.1 or (WP_049860915.1 and WP_056843009.1) or (WP_056842228.1 and WP_056843008.1) or (WP_056842899.1 and WP_056842900.1)

10. Xanthine phosphoribosyltransferase, EC 2.4.2.22, 2.4.2.8
   5-Phospho-alpha-D-ribose 1-diphosphate + Xanthine -> Diphosphate + Xanthosine 5'-phosphate  (cytosol)
   Genes: WP_049860346.1 or WP_049861201.1 or WP_056845210.1

11. 5'-nucleotidase (XMP), EC 3.1.3.5
   H2O + Xanthosine 5'-phosphate -> Phosphate + Xanthosine  (cytosol)
   Genes: WP_056843843.1

12. Xanthosine hydrolase, EC 3.2.2.1
   H2O + Xanthosine -> D-Ribose + Xanthine  (cytosol)
   Genes: WP_056843048.1

13. Hypoxanthine phosphoribosyltransferase (Hypoxanthine), EC 2.4.2.8
   Hypoxanthine + 5-Phospho-alpha-D-ribose 1-diphosphate -> IMP + Diphosphate  (cytosol)
   Genes: WP_049861201.1

14. 5'-nucleotidase (IMP), EC 3.1.3.5, 3.1.3.99
   H2O + IMP -> Inosine + Phosphate  (cytosol)
   Genes: WP_056843843.1 or WP_056844692.1

15. Inosine hydrolase, EC 3.2.2.1, 3.2.2.2, 3.2.2.8
   H2O + Inosine -> Hypoxanthine + D-Ribose  (cytosol)
   Genes: WP_056843048.1

16. Adenine phosphoribosyltransferase, EC 2.4.2.7, 2.4.2.8
   Adenine + 5-Phospho-alpha-D-ribose 1-diphosphate -> AMP + Diphosphate  (cytosol)
   Genes: WP_056843515.1

17. Purine-nucleoside phosphorylase (Adenosine), EC 2.4.2.1
   Adenosine + Phosphate <-> Adenine + Alpha-D-Ribose 1-phosphate  (cytosol)
   Genes: WP_056844135.1

18. Ap4A synthetase, EC 2.7.7
   2 ATP + H+ -> P1,P4-Bis(5'-adenosyl) tetraphosphate + Diphosphate  (cytosol)
   Genes: WP_056844226.1

19. Ap4A hydrolase, EC 3.6.1.41
   P1,P4-Bis(5'-adenosyl) tetraphosphate + H2O -> 2 ADP + 2 H+  (cytosol)
   Genes: WP_056843185.1 or WP_056845314.1

20. ATP amine hydrolysis (spontaneous), EC 3.5.4.17, 3.5.4.18
   ATP + H2O + H+ -> ITP + Ammonium  (cytosol)
   Genes: none (spontaneous)

21. Adentylate kinase (ITP)
   AMP + ITP <-> ADP + IDP  (cytosol)
   Genes: WP_056844232.1

22. Nucleoside-triphosphatase (ITP), EC 3.6.1.5
   H2O + ITP -> H+ + IDP + Phosphate  (cytosol)
   Genes: WP_049862050.1

23. Nucleoside triphosphate pyrophosphorylase (itp), EC 3.6.1.-, 3.6.1.8, 3.6.1.9
   H2O + ITP -> H+ + IMP + Diphosphate  (cytosol)
   Genes: WP_043191521.1

24. Cytosine deaminase, EC 3.5.4.1
   Cytosine + H2O + H+ -> Ammonium + Uracil  (cytosol)
   Genes: WP_049861329.1 or WP_056842733.1 or WP_056843879.1

25. Dihydrouracil dehydrogenase (NAD), EC 1.3.1.1
   5,6-dihydrouracil + NAD+ <-> H+ + NADH + Uracil  (cytosol)

26. Deoxyuridine phosphorylase, EC 2.4.2.1, 2.4.2.2, 2.4.2.3, 2.4.2.4
   Deoxyuridine + Phosphate <-> 2-Deoxy-D-ribose 1-phosphate + Uracil  (cytosol)
   Genes: WP_056842251.1

27. Thymidine phosphorylase, EC 2.4.2.2, 2.4.2.4
   Phosphate + Thymidine <-> 2-Deoxy-D-ribose 1-phosphate + Thymine  (cytosol)
   Genes: WP_056842251.1

28. Pyrimidine oxygenase
   H+ + NADH + O2 + Uracil -> NAD+ + Ureidoacrylate peracid  (cytosol)
   Genes: WP_056844034.1 or (WP_043192722.1 and WP_056844034.1)

29. Peroxyureidoacrylate hydrolase, EC 3.5.1.110
   H2O + Ureidoacrylate peracid -> Carbamate + H+ + Peroxyaminoacrylate  (cytosol)
   Genes: WP_056844031.1

30. Carbamate deaminase, EC 3.5.1.110, 4.2.1.104
   Carbamate + 2 H+ -> CO2 + Ammonium  (cytosol)
   Genes: none (spontaneous)

31. Peroxyaminoacrylate reductase
   NADH + Peroxyaminoacrylate -> 3-Aminoacrylate + H2O + NAD+  (cytosol)
   Genes: WP_056844032.1

32. 3-aminoacrylate hydrolase, EC 3.5.1.-
   3-Aminoacrylate + H2O + H+ -> Malonate semialdehyde + Ammonium  (cytosol)
   Genes: WP_056844033.1

33. Uracil phosphoribosyltransferase, EC 2.4.2.9
   5-Phospho-alpha-D-ribose 1-diphosphate + Uracil -> Diphosphate + UMP  (cytosol)
   Genes: WP_043192936.1 or WP_049861700.1

34. 5'-nucleotidase (UMP), EC 3.1.3.5
   H2O + UMP -> Phosphate + Uridine  (cytosol)
   Genes: WP_056843843.1

35. UMP kinase, EC 2.7.4.14, 2.7.4.22, 2.7.4.4
   ATP + UMP <-> ADP + UDP  (cytosol)
   Genes: WP_049862287.1 or WP_056843194.1

36. Cytidylate kinase (CMP), EC 2.7.4.14, 2.7.4.25
   ATP + CMP <-> ADP + CDP  (cytosol)
   Genes: WP_056843194.1

37. CDP phosphohydrolase, EC 3.6.1.5, 3.6.1.6
   CDP + H2O -> CMP + H+ + Phosphate  (cytosol)
   Genes: WP_056844605.1

38. Nucleoside-diphosphate kinase (ATP:CDP), EC 2.7.4.6
   ATP + CDP <-> ADP + CTP  (cytosol)
   Genes: WP_043186559.1 or WP_056844232.1

39. Nucleoside-triphosphatase (CTP), EC 3.6.1.15, 3.6.1.5
   CTP + H2O -> CDP + H+ + Phosphate  (cytosol)
   Genes: WP_049860367.1 or WP_049862050.1

40. Ribonucleoside-diphosphate reductase (CDP), EC 1.17.4.1
   CDP + Reduced thioredoxin -> DCDP + H2O + Oxidized thioredoxin  (cytosol)
   Genes: WP_056843280.1 or (WP_043184931.1 and WP_043192254.1 and WP_056845146.1) or (WP_043184931.1 and WP_056843967.1 and WP_056845146.1) or (WP_043184931.1 and WP_056844642.1 and WP_056845146.1)

41. Cytidylate kinase (dCMP), EC 2.7.4.13, 2.7.4.14, 2.7.4.25
   ATP + DCMP <-> ADP + DCDP  (cytosol)
   Genes: WP_056843194.1

42. Nucleoside-diphosphate kinase (ATP:dCDP), EC 2.7.4.6
   ATP + DCDP <-> ADP + DCTP  (cytosol)
   Genes: WP_043186559.1 or WP_056844232.1

43. DCTP deaminase, EC 3.5.4.13
   DCTP + H2O + H+ -> DUTP + Ammonium  (cytosol)
   Genes: WP_043185284.1 or WP_056842510.1

44. DUTP diphosphatase, EC 3.6.1.-, 3.6.1.23, 3.6.1.9
   DUTP + H2O -> DUMP + H+ + Diphosphate  (cytosol)
   Genes: WP_056844792.1

45. 5'-nucleotidase (dUMP), EC 3.1.3.5, 3.1.3.89
   DUMP + H2O -> Deoxyuridine + Phosphate  (cytosol)
   Genes: WP_056843843.1

46. Thymidylate synthase, EC 2.1.1.45
   DUMP + 5,10-Methylenetetrahydrofolate -> 7,8-Dihydrofolate + DTMP  (cytosol)
   Genes: WP_056844488.1

47. DTMP kinase, EC 2.7.4.12, 2.7.4.13, 2.7.4.9
   ATP + DTMP <-> ADP + DTDP  (cytosol)
   Genes: WP_056843822.1

48. Nucleoside-diphosphate kinase (ATP:dTDP), EC 2.7.4.6
   ATP + DTDP <-> ADP + DTTP  (cytosol)
   Genes: WP_043186559.1 or WP_056844232.1

49. Nucleoside triphosphate pyrophosphorylase (dttp), EC 3.6.1.19, 3.6.1.9
   DTTP + H2O -> DTMP + H+ + Diphosphate  (cytosol)
   Genes: WP_049859053.1 or WP_049861957.1 or WP_056845013.1

50. 5'-nucleotidase (dTMP), EC 3.1.3.35, 3.1.3.5, 3.1.3.89
   DTMP + H2O -> Phosphate + Thymidine  (cytosol)
   Genes: WP_056843843.1

51. Uridylate kinase (dUMP), EC 2.7.4.13, 2.7.4.4, 2.7.4.9
   ATP + DUMP <-> ADP + DUDP  (cytosol)
   Genes: WP_049862287.1 or WP_056843822.1

52. Nucleoside-diphosphate kinase (ATP:dUDP), EC 2.7.4.6
   ATP + DUDP <-> ADP + DUTP  (cytosol)
   Genes: WP_043186559.1 or WP_056844232.1

53. Nucleoside triphosphate pyrophosphorylase (dctp), EC 3.6.1.12, 3.6.1.65, 3.6.1.9
   DCTP + H2O -> DCMP + H+ + Diphosphate  (cytosol)
   Genes: WP_049859030.1 or WP_049859053.1 or WP_049861957.1

54. 5'-nucleotidase (dCMP), EC 3.1.3.5, 3.1.3.89
   DCMP + H2O -> Deoxycytidine + Phosphate  (cytosol)
   Genes: WP_056843843.1

55. Ribonucleoside-diphosphate reductase (CDP) (glutaredoxin)
   CDP + Glutaredoxin (reduced) -> DCDP + Glutaredoxin (oxidized) + H2O  (cytosol)
   Genes: WP_049861122.1

56. Nucleoside triphosphate pyrophosphorylase (ctp), EC 3.6.1.65, 3.6.1.8, 3.6.1.9
   CTP + H2O -> CMP + H+ + Diphosphate  (cytosol)
   Genes: WP_049859030.1 or WP_049859053.1

57. Diguanylate cyclase
   2 GTP -> Cyclic diguanosine monophosphate + 2 Diphosphate  (cytosol)
   Genes: WP_056842563.1 or WP_056842584.1 or WP_056842615.1 or WP_056842996.1 or WP_056843380.1 or WP_056843546.1 or WP_056845182.1 or WP_082484402.1 or WP_236707110.1

58. GTP amine hydrolysis (spontaneous)
   GTP + H2O + H+ -> Ammonium + XTP  (cytosol)
   Genes: none (spontaneous)

59. Nucleoside triphosphate pyrophosphorylase (xtp), EC 3.6.1.-, 3.6.1.66
   H2O + XTP -> H+ + Diphosphate + Xanthosine 5'-phosphate  (cytosol)
   Genes: WP_043191521.1

60. Guanylate cyclase, EC 4.6.1.1, 4.6.1.2
   GTP -> 3',5'-Cyclic GMP + Diphosphate  (cytosol)
   Genes: WP_049861292.1 or WP_056842557.1 or WP_056843486.1 or WP_056844894.1 or WP_082484498.1

61. 3',5'-cyclic-nucleotide phosphodiesterase, EC 3.1.4.17, 3.1.4.35
   3',5'-Cyclic GMP + H2O -> GMP + H+  (cytosol)
   Genes: WP_056842272.1 or WP_056842793.1 or WP_056843022.1 or WP_056843202.1 or WP_056843696.1 or WP_056844676.1 or WP_056845074.1

62. Guanylate kinase (GMP:ATP), EC 2.7.4.8
   ATP + GMP <-> ADP + GDP  (cytosol)
   Genes: WP_049860369.1

63. 5'-nucleotidase (GMP), EC 3.1.3.5
   GMP + H2O -> Guanosine + Phosphate  (cytosol)
   Genes: WP_056843843.1 or WP_056844692.1

64. Guanine deaminase, EC 3.5.4.3
   Guanine + H2O + H+ -> Ammonium + Xanthine  (cytosol)
   Genes: WP_056842902.1

65. Guanine phosphoribosyltransferase, EC 2.4.2.22, 2.4.2.7, 2.4.2.8
   Guanine + 5-Phospho-alpha-D-ribose 1-diphosphate -> GMP + Diphosphate  (cytosol)
   Genes: WP_049861201.1

66. Linear diguanylate phosphodiesterase
   5-Phosphoguanylyl(3->5)guanosine + H2O -> 2 GMP + H+  (cytosol)
   Genes: WP_056842615.1

67. Nucleoside diphosphatase  GDP, EC 3.6.1.42, 3.6.1.5, 3.6.1.6
   GDP + H2O -> GMP + H+ + Phosphate  (cytosol)
   Genes: WP_049860102.1 or WP_056844605.1

68. Nucleoside diphosphatase  UDP, EC 3.1.3.2, 3.6.1.5, 3.6.1.6, 3.6.1.9
   H2O + UDP -> H+ + Phosphate + UMP  (cytosol)
   Genes: WP_056844605.1

69. Nucleoside-diphosphate kinase (ATP:GDP), EC 2.7.4.6
   ATP + GDP <-> ADP + GTP  (cytosol)
   Genes: WP_043186559.1 or WP_056844232.1

70. Nucleoside-diphosphate kinase (ATP:UDP), EC 2.7.4.6
   ATP + UDP <-> ADP + UTP  (cytosol)
   Genes: WP_043186559.1 or WP_056844232.1

71. Nucleoside triphosphate pyrophosphorylase (utp), EC 3.6.1.8, 3.6.1.9
   H2O + UTP -> H+ + Diphosphate + UMP  (cytosol)
   Genes: WP_049859053.1 or WP_056845013.1

72. Nicotinate-nucleotide adenylyltransferase, EC 2.7.7.1, 2.7.7.18
   ATP + H+ + Nicotinate D-ribonucleotide <-> Deamino-NAD+ + Diphosphate  (cytosol)
   Genes: WP_056843996.1

73. 5'-nucleotidase (CMP), EC 3.1.3.5, 3.1.3.91
   CMP + H2O -> Cytidine + Phosphate  (cytosol)
   Genes: WP_056843843.1

74. 5'-nucleotidase (AMP), EC 3.1.3.5
   AMP + H2O -> Adenosine + Phosphate  (cytosol)
   Genes: WP_056843843.1 or WP_056844692.1

75. Adenosine deaminase, EC 3.5.4.4
   Adenosine + H2O + H+ -> Inosine + Ammonium  (cytosol)
   Genes: WP_049861945.1

76. Adenosine kinase, EC 2.7.1.20, 2.7.1.74
   Adenosine + ATP -> ADP + AMP + H+  (cytosol)
   Genes: WP_056844232.1

77. Nucleoside-triphosphatase (GTP), EC 3.6.1.15, 3.6.1.5, 3.6.5.1, 3.6.5.2, 3.6.5.3, 3.6.5.4, 3.6.5.5, 3.6.5.6
   GTP + H2O -> GDP + H+ + Phosphate  (cytosol)
   Genes: WP_049860771.1 or WP_049862036.1 or WP_049862050.1 or WP_056844080.1 or WP_056844825.1 or WP_056845242.1 or WP_236707104.1 or (WP_049860771.1 and WP_049860772.1 and WP_049861725.1)

78. Nucleoside triphosphate pyrophosphorylase (gtp), EC 3.6.1.-, 3.6.1.8, 3.6.1.9
   GTP + H2O -> GMP + H+ + Diphosphate  (cytosol)
   Genes: WP_049859030.1 or WP_049859053.1 or WP_056845057.1

79. Nucleoside triphosphate pyrophosphorylase (atp), EC 3.6.1.8, 3.6.1.9
   ATP + H2O -> AMP + H+ + Diphosphate  (cytosol)
   Genes: WP_049859053.1 or WP_056843159.1

80. Nucleoside triphosphate tripolyhydrolase
   GTP + H2O -> Guanosine + Inorganic triphosphate  (cytosol)
   Genes: WP_056843093.1

81. Ribonucleoside-diphosphate reductase (ADP), EC 1.17.4.1
   ADP + Reduced thioredoxin -> DADP + H2O + Oxidized thioredoxin  (cytosol)
   Genes: WP_056843280.1 or (WP_043184931.1 and WP_043192254.1 and WP_056845146.1) or (WP_043184931.1 and WP_056843967.1 and WP_056845146.1) or (WP_043184931.1 and WP_056844642.1 and WP_056845146.1)

82. Deoxyadenylate kinase, EC 2.7.4.11, 2.7.4.13, 2.7.4.3
   ATP + DAMP <-> ADP + DADP  (cytosol)
   Genes: WP_056844232.1

83. Nucleoside-diphosphate kinase (ATP:dADP), EC 2.7.4.6
   ATP + DADP <-> ADP + DATP  (cytosol)
   Genes: WP_043186559.1 or WP_056844232.1

84. DATP amine hydrolysis (spontaneous)
   DATP + H2O + H+ -> DITP(4-) + Ammonium  (cytosol)
   Genes: none (spontaneous)

85. Nucleoside triphosphate pyrophosphorylase (ditp), EC 3.6.1.-, 3.6.1.66
   DITP(4-) + H2O -> DIMP C10H12N4O7P + H+ + Diphosphate  (cytosol)
   Genes: WP_043191521.1

86. 5'-nucleotidase (dIMP)
   DIMP C10H12N4O7P + H2O -> Deoxyinosine + Phosphate  (cytosol)
   Genes: WP_056843843.1 or WP_056844692.1

87. Nucleoside triphosphate pyrophosphorylase (datp), EC 3.6.1.19, 3.6.1.9
   DATP + H2O -> DAMP + H+ + Diphosphate  (cytosol)
   Genes: WP_049859053.1 or WP_049861957.1

88. 5'-nucleotidase (dAMP), EC 3.1.3.5, 3.1.3.89
   DAMP + H2O -> Deoxyadenosine + Phosphate  (cytosol)
   Genes: WP_056843843.1

89. Deoxyadenosine deaminase, EC 3.5.4.4
   Deoxyadenosine + H2O + H+ -> Deoxyinosine + Ammonium  (cytosol)
   Genes: WP_049861945.1

90. Ribonucleoside-diphosphate reductase (ADP) (glutaredoxin)
   ADP + Glutaredoxin (reduced) -> DADP + Glutaredoxin (oxidized) + H2O  (cytosol)
   Genes: WP_049861122.1

91. Ribonucleoside-diphosphate reductase (GDP), EC 1.17.4.1
   GDP + Reduced thioredoxin -> DGDP + H2O + Oxidized thioredoxin  (cytosol)
   Genes: WP_056843280.1 or (WP_043184931.1 and WP_043192254.1 and WP_056845146.1) or (WP_043184931.1 and WP_056843967.1 and WP_056845146.1) or (WP_043184931.1 and WP_056844642.1 and WP_056845146.1)

92. Deoxyguanylate kinase (dGMP:ATP), EC 2.7.4.12, 2.7.4.13, 2.7.4.8
   ATP + DGMP <-> ADP + DGDP  (cytosol)
   Genes: WP_049860369.1

93. Nucleoside-diphosphate kinase (ATP:dGDP), EC 2.7.4.6
   ATP + DGDP <-> ADP + DGTP  (cytosol)
   Genes: WP_043186559.1 or WP_056844232.1

94. Nucleoside triphosphate pyrophosphorylase (dgtp), EC 3.6.1.-, 3.6.1.19, 3.6.1.9
   DGTP + H2O -> DGMP + H+ + Diphosphate  (cytosol)
   Genes: WP_049859030.1 or WP_049859053.1 or WP_056845057.1

95. 5'-nucleotidase (dGMP), EC 3.1.3.5, 3.1.3.89
   DGMP + H2O -> Deoxyguanosine + Phosphate  (cytosol)
   Genes: WP_056843843.1 or WP_056844692.1

96. Nucleoside triphosphate tripolyhydrolase, EC 3.1.5.1
   DGTP + H2O -> Deoxyguanosine + Inorganic triphosphate  (cytosol)
   Genes: WP_056843093.1

97. Ribonucleoside-diphosphate reductase (GDP) (glutaredoxin)
   GDP + Glutaredoxin (reduced) -> DGDP + Glutaredoxin (oxidized) + H2O  (cytosol)
   Genes: WP_049861122.1

98. Ribonucleoside-diphosphate reductase (UDP), EC 1.17.4.1
   Reduced thioredoxin + UDP -> DUDP + H2O + Oxidized thioredoxin  (cytosol)
   Genes: WP_056843280.1 or (WP_043184931.1 and WP_043192254.1 and WP_056845146.1) or (WP_043184931.1 and WP_056843967.1 and WP_056845146.1) or (WP_043184931.1 and WP_056844642.1 and WP_056845146.1)

99. Ribonucleoside-diphosphate reductase (UDP) (glutaredoxin)
   Glutaredoxin (reduced) + UDP -> DUDP + Glutaredoxin (oxidized) + H2O  (cytosol)
   Genes: WP_049861122.1

Genes: WP_056844033.1, WP_049861945.1, WP_056844232.1, WP_049862258.1, WP_056845179.1, WP_049862069.1, WP_056844204.1, WP_056844691.1, WP_056843515.1, WP_049860862.1, WP_056843185.1, WP_056845314.1, WP_056844226.1, WP_056844605.1, WP_049861329.1, WP_056842733.1, WP_056843879.1, WP_056843194.1, WP_043185284.1, WP_056842510.1, WP_049860369.1, WP_056842563.1, WP_056842584.1, WP_056842615.1, WP_056842996.1, WP_056843380.1, WP_056843546.1, WP_056845182.1, WP_082484402.1, WP_236707110.1, WP_056843822.1, WP_056842251.1, WP_056844792.1, WP_049861292.1, WP_056842557.1, WP_056843486.1, WP_056844894.1, WP_082484498.1, WP_056842902.1, WP_049861201.1, WP_049860915.1, WP_056842228.1, WP_056842645.1, WP_056843009.1, WP_056843364.1, WP_056844057.1, WP_056843008.1, WP_056842899.1, WP_056842900.1, WP_056843048.1, WP_049860102.1, WP_043186559.1, WP_056843996.1, WP_056843843.1, WP_056844692.1, WP_049862050.1, WP_049860771.1, WP_049862036.1, WP_056844080.1, WP_056844825.1, WP_056845242.1, WP_236707104.1, WP_049860772.1, WP_049861725.1, WP_049860367.1, WP_049859030.1, WP_049859053.1, WP_056845057.1, WP_043191521.1, WP_049861957.1, WP_056843159.1, WP_056845013.1, WP_056843093.1, WP_056842793.1, WP_056843022.1, WP_056843402.1, WP_056843696.1, WP_056844393.1, WP_056842272.1, WP_056843202.1, WP_056844676.1, WP_056845074.1, WP_056844032.1, WP_056844135.1, WP_056844034.1, WP_043192722.1, WP_056843280.1, WP_043184931.1, WP_043192254.1, WP_056845146.1, WP_056843967.1, WP_056844642.1, WP_049861122.1, WP_056844488.1, WP_049862287.1, WP_043192936.1, WP_049861700.1, WP_056844031.1, WP_049860346.1, WP_056845210.1

Subsystem: Nucleotide Salvage Pathway